Vitamin B12 metabolism in Escherichia coli EC1848
Subsystem of AGORA2 Escherichia coli EC1848, a genome-scale metabolic model of Escherichia coli EC1848, version 2.01. It holds 21 reactions and 16 genes.

1. adenosylcobinamide amidohydrolase (ADCOBASr), EC 3.5.1.90
   adenosyl-cobyric acid + 1-Aminopropan-2-ol <-> Adenosyl cobinamide + H2O  (cytosol)
   Genes: WP_001322278.1

2. Adenosyl cobinamide kinase (ADOCBIK), EC 2.7.1.156
   Adenosyl cobinamide + ATP -> Adenosyl cobinamide phosphate + ADP + H+  (cytosol)
   Genes: BC05_RS0126930 or (WP_000951872.1 or BC05_RS23675)

3. Adenosyl cobinamide phosphate guanyltransferase (ACBIPGT), EC 2.7.1.156
   Adenosyl cobinamide phosphate + GTP + H+ -> Adenosine-GDP-cobinamide + Diphosphate  (cytosol)
   Genes: 1005543.3.2775_35.peg

4. Adenosylcobalamin 5-phosphate synthase (ADOCBLS), EC 3.1.3.73
   Adenosine-GDP-cobinamide + N1-(alpha-D-ribosyl)-5,6-dimethylbenzimidazole -> Adenosylcobalamin + GMP + H+  (cytosol)
   Genes: 1005543.3.2774_37.peg

5. cob(I)alamin adenosyltransferase (CBLAT), EC 2.5.1.17
   ATP + Cob(I)alamin + H+ <-> Adenosylcobalamin + triphosphate(5-)  (cytosol)

6. Cobinamide adenyltransferase (CBIAT), EC 2.5.1.17
   ATP + Cobinamide + H+ <-> Adenosyl cobinamide + triphosphate(5-)  (cytosol)
   Genes: BC05_RS15840 or BC05_RS20395

7. Adenosyl cobinamide kinase (GTP) (ADOCBIK2), EC 2.7.1.156
   Adenosyl cobinamide + GTP -> Adenosyl cobinamide phosphate + GDP + H+  (cytosol)
   Genes: BC05_RS0126930 or (WP_000951872.1 or BC05_RS23675)

8. adenosylcobinamide-phosphate synthase (ADCPS1), EC 6.3.1.10
   adenosyl-cobyric acid + 1-Aminopropan-2-ol + ATP -> Adenosyl cobinamide + ADP + H+ + phosphate  (cytosol)
   Genes: 1005543.3.1636.peg

9. adenosylcobinamide-phosphate synthase (ADCPS2), EC 6.3.1.10
   adenosyl-cobyric acid + D-1-Aminopropan-2-ol O-phosphate + ATP -> Adenosyl cobinamide phosphate + ADP + H+ + phosphate  (cytosol)
   Genes: 1005543.3.1636.peg

10. precorrin-4 C11-methyltransferase (CPC4MT), EC 2.1.1.133
   S-Adenosyl-L-methionine + cobalt-precorrin 4 -> S-Adenosyl-L-homocysteine + cobalt-precorrin 5 + H+  (cytosol)

11. S adenosyl L methionine precorrin 1 C methyltransferase (P1CM)
   S-Adenosyl-L-methionine + Precorrin 1 <-> S-Adenosyl-L-homocysteine + dihydrosirohydrochlorin  (cytosol)
   Genes: BC05_RS04730

12. S adenosyl L methionine uroporphyrinogen III C methyltransferase (UPP3MT3)
   S-Adenosyl-L-methionine + Uroporphyrinogen III <-> S-Adenosyl-L-homocysteine + H+ + Precorrin 1  (cytosol)
   Genes: BC05_RS04730

13. sirohydrochlorin dehydrogenase (NAD) (SHCHD2), EC 1.3.1.76, 2.1.1.107
   dihydrosirohydrochlorin + NAD+ -> H+ + NADH + sirohydrochlorin  (cytosol)
   Genes: 1005543.3.4381_1_2.peg or 1005543.3.4381_1_2.peg

14. sirohydrochlorin ferrochelatase (SHCHF), EC 2.1.1.107, 1.3.1.76, 4.99.1.4
   Fe2+ + sirohydrochlorin -> 3 H+ + Siroheme  (cytosol)
   Genes: BC05_RS04730

15. precorrin-5 C1-methyltransferase (CPC5MT), EC 2.1.1.-
   S-Adenosyl-L-methionine + cobalt-precorrin 5 + H2O -> Acetaldehyde + S-Adenosyl-L-homocysteine + cobalt-precorrin 6 + H+  (cytosol)

16. Oxygen Independent coproporphyrinogen-III oxidase (CPPPGO2), EC 1.3.99.22
   2 S-Adenosyl-L-methionine + Coproporphyrinogen III -> 2 CO2 + 2 5-Deoxyadenosine + 2 L-methionine + Protoporphyrinogen IX  (cytosol)
   Genes: BC05_RS02015

17. protoporphyrinogen oxidase (anaerobic) (PPPGO3), EC 1.3.3.4
   3 Fumarate + Protoporphyrinogen IX -> Protoporphyrin + 3 Succinate  (cytosol)
   Genes: BC05_RS02070

18. cob(II)yrinic acid a,c-diamide reductase (CYRDAR), EC 1.16.8.1
   2 Cob(II)yrinate a,c diamide + NADH -> 2 Cob(I)yrinate a,c diamide + H+ + NAD+  (cytosol)

19. cob(I)yrinic acid a,c-diamide adenosyltransferase (CYRDAAT), EC 2.5.1.17
   ATP + Cob(I)yrinate a,c diamide + H+ -> Adenosyl cobyrinate diamide + triphosphate(5-)  (cytosol)
   Genes: 1005543.3.1005_31.peg or 1005543.3.1940_31.peg

20. L threonine kinase (LTHRK), EC 2.7.1.177
   ATP + L-threonine -> ADP + H+ + L-Threonine O-3-phosphate  (cytosol)

21. alpha-ribazole 5-phosphate phosphatase (RZ5PP), EC 3.1.3.-
   N1-(5-Phospho-alpha-D-ribosyl)-5,6-dimethylbenzimidazole + H2O -> phosphate + N1-(alpha-D-ribosyl)-5,6-dimethylbenzimidazole  (cytosol)
   Genes: BC05_RS20795